One subsystem of 2775506928_genes (wtscott31/megasphaera-mjr8396c-gem), a genome-scale metabolic model of Megasphaera sp. MJR8396C: 7 reactions and 1 gene.

- Pyruvate + NAD + CoA → CO2 + NADH + Acetyl-CoA in the cytosol. pyruvate:NAD+ 2-oxidoreductase (CoA-acetylating) (EC 1.8.1.4), no gene assigned.
- NAD + Glycine + Tetrahydrofolate → CO2 + NH3 + NADH + 5-10-Methylenetetrahydrofolate in the cytosol. glycine synthase (EC 1.8.1.4), no gene assigned.
- NAD + Dihydrolipoamide ⇌ H+ + NADH + Lipoamide in the cytosol. Dihydrolipoamide:NAD+ oxidoreductase (EC 1.8.1.4), encoded by 2776381850.
- H+ + NAD + CoA + 2-Oxoadipate → CO2 + NADH + Glutaryl-CoA in the cytosol. 2-oxoadipate dehydrogenase complex (EC 1.8.1.4), encoded by 2776381850.
- NAD + Dihydrolipolprotein ⇌ H+ + NADH + Lipoylprotein in the cytosol. dihydrolipoylprotein:NAD+ oxidoreductase (EC 1.8.1.4), encoded by 2776381850.
- NAD + 2-Oxoglutarate + CoA → CO2 + NADH + Succinyl-CoA in the cytosol. 2-Oxoglutarate dehydrogenase complex (EC 1.8.1.4), encoded by 2776381850.
- NAD + Dihydrolipoamide-E ⇌ H+ + NADH + Enzyme N6-(lipoyl)lysine in the cytosol. enzyme N6-(dihydrolipoyl)lysine:NAD+ oxidoreductase (EC 1.8.1.4), encoded by 2776381850.

Subsystem: 2-oxoisovalerate decarboxylation to isobutanoyl-CoA